KBase model GCF_001685465.1: genome-scale metabolic model of Vibrio scophthalmi

The model has 1290 reactions, 1100 metabolites and 883 genes. Metabolites by compartment: cytosol 984, extracellular space 116.
The model file names no subsystems; reactions are grouped by the subsystem or pathway that their identifiers have in BiGG, VMH, KEGG or MetaCyc, so a group may be only a fragment of its pathway.

Subsystems (reactions, genes):
- Reactions with no subsystem: 201, 193
- Exchange and demand reactions: 119, 0
- Glycerophospholipid metabolism: 104, 26
- Transport: 72, 67
- Purine metabolism: 65, 45
- Pyrimidine metabolism: 60, 43
- Transport, Inner Membrane: 41, 62
- Arginine and proline metabolism: 26, 21
- Porphyrin and chlorophyll metabolism: 26, 21
- Glycine, serine and threonine metabolism: 23, 29
- Glycolysis / Gluconeogenesis: 21, 27
- Fatty acid biosynthesis: 21, 15
- Cysteine and methionine metabolism: 18, 20
- Fatty acid elongation: 18, 6
- Ubiquinone and other terpenoid-quinone biosynthesis: 18, 18
- Phenylalanine, tyrosine and tryptophan biosynthesis: 18, 17
- Lipopolysaccharide biosynthesis: 18, 14
- Alanine, aspartate and glutamate metabolism: 17, 23
- Amino sugar and nucleotide sugar metabolism: 17, 21
- Pentose phosphate pathway: 17, 24
- Folate biosynthesis: 15, 15
- Oxidative Phosphorylation: 15, 27
- Histidine metabolism: 15, 16
- Glyoxylate and dicarboxylate metabolism: 14, 12
- Terpenoid backbone biosynthesis: 13, 9
- Pantothenate and CoA biosynthesis: 12, 10
- Pyruvate metabolism: 12, 20
- Citrate cycle (TCA cycle): 11, 9
- Nicotinate and nicotinamide metabolism: 11, 15
- Propanoate metabolism: 11, 12
- Vitamin B6 metabolism: 10, 9
- Lipopolysaccharide Biosynthesis / Recycling: 10, 0
- Riboflavin metabolism: 9, 8
- Valine, leucine and isoleucine biosynthesis: 9, 7
- Lysine biosynthesis: 9, 6
- Galactose metabolism: 9, 14
- One carbon pool by folate: 8, 5
- Peptidoglycan biosynthesis: 7, 4
- Starch and sucrose metabolism: 7, 8
- Inorganic Ion Transport and Metabolism: 7, 18
- Valine, leucine and isoleucine degradation: 7, 7
- Thiamine metabolism: 6, 5
- Nitrogen metabolism: 6, 5
- Fatty Acid Degradation: 6, 7
- Phenylalanine metabolism: 6, 8
- Cofactor and Prosthetic Group Biosynthesis: 5, 6
- Streptomycin biosynthesis: 5, 1
- Glutathione metabolism: 4, 11
- Pentose and glucuronate interconversions: 4, 4
- Fructose and mannose metabolism: 4, 4
- Sulfur metabolism: 4, 4
- beta-Alanine metabolism: 4, 4
- Methane metabolism: 3, 4
- Transport, extracellular: 3, 2
- Transport, Vacuolar: 3, 6
- Lysine degradation: 3, 3
- D-Glutamine and D-glutamate metabolism: 3, 3
- Biotin metabolism: 3, 3
- Glycerolipid metabolism: 3, 6
- Cysteine Metabolism: 2, 3
- glycerol-3-phosphate to cytochrome bo oxidase electron transfer: 2, 3
- Lipid A-core biosynthesis (E. coli K-12): 2, 3
- Taurine and hypotaurine metabolism: 2, 3
- Inositol phosphate metabolism: 2, 1
- Carbon fixation in photosynthetic organisms: 2, 6
- Transport, periplasmatic: 2, 8
- superpathway of chorismate metabolism: 2, 1
- Citric Acid Cycle: 2, 8
- Butanoate metabolism: 2, 6
- Alternate Carbon Metabolism: 2, 4
- adenosylcobalamin biosynthesis II (aerobic): 2, 2
- D-Alanine metabolism: 2, 1
- aerobic respiration I (cytochrome c): 2, 11
- long-chain fatty acid activation: 2, 3
- Valine, leucine, and isoleucine metabolism: 2, 2
- S-adenosyl-L-methionine cycle I: 1, 1
- superpathway of (Kdo)2-lipid A biosynthesis: 1, 1
- (aminomethyl)phosphonate degradation: 1, 3
- spermine and spermidine degradation I: 1, 1
- Purine and Pyrimidine Biosynthesis: 1, 1
- glycerol degradation I: 1, 1
- Teichoic acid biosynthesis: 1, 1
- superpathway of phospholipid biosynthesis I (bacteria): 1, 3
- Peptidoglycan Metabolism: 1, 1
- Tyrosine metabolism: 1, 1
- 1,3-propanediol biosynthesis (engineered): 1, 1
- Lipoic acid metabolism: 1, 2
- superoxide radicals degradation: 1, 2
- Ascorbate and aldarate metabolism: 1, 2
- choline-O-sulfate degradation: 1, 1
- rubber biosynthesis: 1, 1
- Tryptophan metabolism: 1, 1
- Lipids: 1, 1
- heterolactic fermentation: 1, 1
- ATP biosynthesis: 1, 6
- Carbohydrates and related molecules: 1, 2
- superpathway of methylglyoxal degradation: 1, 2
- ophiobolin F biosynthesis: 1, 1
- Quinone Biosynthesis: 1, 1
- pyruvate fermentation to hexanol (engineered): 1, 1
- Methionine and cysteine metabolism: 1, 1
- Carbon fixation pathways in prokaryotes: 1, 8
- superpathway of cytosolic glycolysis (plants), pyruvate dehydrogenase and TCA cycle: 1, 2
- Channel-type facilitator: 1, 3
- Nucleotide Metabolism: 1, 1
- Aminobenzoate degradation: 1, 4
- superpathway of histidine, purine, and pyrimidine biosynthesis: 1, 1
- Transport, Outer Membrane Porin: 1, 1
- Respiration: 1, 1
- sedoheptulose bisphosphate bypass: 1, 1
- superpathway of purine nucleotides de novo biosynthesis II: 1, 1
- Benzoate degradation: 1, 2
- pentose phosphate pathway (oxidative branch) I: 1, 1
- Fatty acid activation: 1, 3
- Fatty acid synthesis: 1, 0
- L-lysine biosynthesis I: 1, 0
- L-leucine degradation I: 1, 0

Biomass reaction GramNegativeBiomass auto biomass: 35.5403 H2O + 40.1102 ATP + 0.00309647 NAD + 0.00309647 NADP + 0.00309647 CoA + 0.00309647 FAD + 0.00309647 Pyridoxal phosphate + 0.00309647 S-Adenosyl-L-methionine + 0.219088 L-Glutamate + 0.00309647 Heme + 0.00309647 Mn2+ + 0.50987 Glycine + 0.00309647 Zn2+ + 0.427934 L-Alanine + 0.135407 GTP + 0.285438 L-Lysine + 0.200831 L-Aspartate + 0.00309647 GSH + 0.00309647 Sulfate + 0.246697 L-Arginine + 0.0841036 CTP + 0.219088 L-Glutamine + 0.179456 L-Serine + 0.00309647 TPP + 0.00309647 Cu2+ + 0.127801 L-Methionine + 0.0908319 UTP + 0.00309647 Ca2+ + 0.0472019 L-Tryptophan + 0.154519 L-Phenylalanine + 0.120677 L-Tyrosine + 0.0761465 L-Cysteine + 0.00309647 Tetrahydrofolate + 0.00309647 Cl- + 0.375389 L-Leucine + 0.0177519 dATP + 0.00309647 Putrescine + 0.0792636 L-Histidine + 0.184355 L-Proline + 0.200831 L-Asparagine + 0.00309647 Co2+ + 0.352233 L-Valine + 0.211073 L-Threonine + 0.00309647 Calomide + 0.00309647 10-Formyltetrahydrofolate + 0.00309647 K+ + 0.00309647 Riboflavin + 0.0142912 dGTP + 0.00309647 Mg + 0.00309647 Spermidine + 0.241799 L-Isoleucine + 0.00309647 5-Methyltetrahydrofolate + 0.0142912 dCTP + 0.0177519 TTP + 0.00309647 Siroheme + 0.0250106 Bactoprenyl diphosphate + 0.00309647 Fe2+ + 0.00309647 fe3 + 0.00309647 ACP + 0.00309647 2-Demethylmenaquinone 8 + 0.0250106 core oligosaccharide lipid A + 0.00309647 Menaquinone 8 + 0.010648 phosphatidylethanolamine dioctadecanoyl + 0.010648 Phosphatidylglycerol dioctadecanoyl + 0.00309647 Ubiquinone-8 + 0.0250106 Peptidoglycan polymer (n subunits) + 0.010648 Diisoheptadecanoylphosphatidylethanolamine + 0.010648 Dianteisoheptadecanoylphosphatidylethanolamine + 0.010648 Diisoheptadecanoylphosphatidylglycerol + 0.010648 Dianteisoheptadecanoylphosphatidylglycerol + 0.010648 Stearoylcardiolipin (B. subtilis) + 0.010648 Isoheptadecanoylcardiolipin (B. subtilis) + 0.010648 Anteisoheptadecanoylcardiolipin (B. subtilis) + Protein biosynthesis + DNA replication + RNA transcription => 40 ADP + 39.9969 Phosphate + 0.484604 PPi + 40 H+ + 0.00309647 Dimethylbenzimidazole + 0.00309647 Cobinamide + Biomass + 0.00309647 apo-ACP + 0.0250106 Peptidoglycan polymer (n-1 subunits)